One subsystem of Lactobacillus crispatus strain UMNLC2 (Tjmoutinho/Lactobacillus), a genome-scale metabolic model of Lactobacillus crispatus: 96 reactions and 64 genes.
The model file names no subsystems; reactions are grouped by the subsystem or pathway that their identifiers have in BiGG, VMH, KEGG or MetaCyc, so a group may be only a fragment of its pathway.

1. hydrogenase (ubiquinone-8: 2 protons), EC 1.18.99.1
   2 H+ [cytosol] + H2 [cytosol] + Ubiquinone-8 [cytosol] -> 2 H+ [extracellular] + Ubiquinol-8 [cytosol]
   Genes: 47770__SBML_DOTBSBML_DOT__peg_._621

2. L-methionine R-oxide transport via ABC system
   H2O [cytosol] + ATP [cytosol] + L-methionine R-oxide [extracellular] -> ADP [cytosol] + Phosphate [cytosol] + H+ [cytosol] + L-methionine R-oxide [cytosol]
   Genes: (47770__SBML_DOTBSBML_DOT__peg_._2075 or 47770__SBML_DOTBSBML_DOT__peg_._289) and 47770__SBML_DOTBSBML_DOT__peg_._291

3. Lead (Pb+2) ABC transporter
   H2O [cytosol] + ATP [cytosol] + Pb [cytosol] -> ADP [cytosol] + Phosphate [cytosol] + H+ [cytosol] + Pb [extracellular]
   Genes: 47770__SBML_DOTBSBML_DOT__peg_._1163 or 47770__SBML_DOTBSBML_DOT__peg_._1556 or 47770__SBML_DOTBSBML_DOT__peg_._1970

4. glycine transport in/out via proton symport, EC 2.A.3.1.-
   Glycine [extracellular] + H+ [extracellular] <-> Glycine [cytosol] + H+ [cytosol]
   Genes: 47770__SBML_DOTBSBML_DOT__peg_._1903 or 47770__SBML_DOTBSBML_DOT__peg_._1904 or 47770__SBML_DOTBSBML_DOT__peg_._951

5. oligopeptide-transporting ATPase, EC 3.6.3.23, 3.A.1.5.-
   H2O [cytosol] + ATP [cytosol] + L-alanylglycine [extracellular] -> ADP [cytosol] + Phosphate [cytosol] + H+ [cytosol] + L-alanylglycine [cytosol]
   Genes: (47770__SBML_DOTBSBML_DOT__peg_._1525 or 47770__SBML_DOTBSBML_DOT__peg_._160) or (47770__SBML_DOTBSBML_DOT__peg_._1527 or 47770__SBML_DOTBSBML_DOT__peg_._162) or (47770__SBML_DOTBSBML_DOT__peg_._1526 or 47770__SBML_DOTBSBML_DOT__peg_._159) or (47770__SBML_DOTBSBML_DOT__peg_._1196 or 47770__SBML_DOTBSBML_DOT__peg_._1530 or 47770__SBML_DOTBSBML_DOT__peg_._163 or 47770__SBML_DOTBSBML_DOT__peg_._164 or 47770__SBML_DOTBSBML_DOT__peg_._165 or 47770__SBML_DOTBSBML_DOT__peg_._1859 or 47770__SBML_DOTBSBML_DOT__peg_._191 or 47770__SBML_DOTBSBML_DOT__peg_._2071 or 47770__SBML_DOTBSBML_DOT__peg_._993)

6. Dipeptide transport via ABC system (ala-thr), EC 3.A.1.5.-
   H2O [cytosol] + ATP [cytosol] + ala-L-Thr-L [extracellular] -> ADP [cytosol] + Phosphate [cytosol] + H+ [cytosol] + ala-L-Thr-L [cytosol]
   Genes: (47770__SBML_DOTBSBML_DOT__peg_._1525 or 47770__SBML_DOTBSBML_DOT__peg_._160) or (47770__SBML_DOTBSBML_DOT__peg_._1527 or 47770__SBML_DOTBSBML_DOT__peg_._162) or (47770__SBML_DOTBSBML_DOT__peg_._1526 or 47770__SBML_DOTBSBML_DOT__peg_._159) or (47770__SBML_DOTBSBML_DOT__peg_._1196 or 47770__SBML_DOTBSBML_DOT__peg_._1530 or 47770__SBML_DOTBSBML_DOT__peg_._163 or 47770__SBML_DOTBSBML_DOT__peg_._164 or 47770__SBML_DOTBSBML_DOT__peg_._165 or 47770__SBML_DOTBSBML_DOT__peg_._1859 or 47770__SBML_DOTBSBML_DOT__peg_._191 or 47770__SBML_DOTBSBML_DOT__peg_._2071 or 47770__SBML_DOTBSBML_DOT__peg_._993)

7. Dipeptide transport via ABC system (ala-glu), EC 3.A.1.5.-
   H2O [cytosol] + ATP [cytosol] + ala-L-glu-L [extracellular] -> ADP [cytosol] + Phosphate [cytosol] + H+ [cytosol] + ala-L-glu-L [cytosol]
   Genes: (47770__SBML_DOTBSBML_DOT__peg_._1525 or 47770__SBML_DOTBSBML_DOT__peg_._160) or (47770__SBML_DOTBSBML_DOT__peg_._1527 or 47770__SBML_DOTBSBML_DOT__peg_._162) or (47770__SBML_DOTBSBML_DOT__peg_._1526 or 47770__SBML_DOTBSBML_DOT__peg_._159) or (47770__SBML_DOTBSBML_DOT__peg_._1196 or 47770__SBML_DOTBSBML_DOT__peg_._1530 or 47770__SBML_DOTBSBML_DOT__peg_._163 or 47770__SBML_DOTBSBML_DOT__peg_._164 or 47770__SBML_DOTBSBML_DOT__peg_._165 or 47770__SBML_DOTBSBML_DOT__peg_._1859 or 47770__SBML_DOTBSBML_DOT__peg_._191 or 47770__SBML_DOTBSBML_DOT__peg_._2071 or 47770__SBML_DOTBSBML_DOT__peg_._993)

8. salicin transport via PEP:Pyr PTS
   Phosphoenolpyruvate [cytosol] + Salicin [extracellular] <-> Pyruvate [cytosol] + Salicin-6P [cytosol]
   Genes: 47770__SBML_DOTBSBML_DOT__peg_._1449 and 47770__SBML_DOTBSBML_DOT__peg_._540 and 47770__SBML_DOTBSBML_DOT__peg_._540 and 47770__SBML_DOTBSBML_DOT__peg_._540

9. D-glucosamine transport via PEP:Pyr PTS
   Phosphoenolpyruvate [cytosol] + GLUM [extracellular] <-> Pyruvate [cytosol] + D-Glucosamine phosphate [cytosol]
   Genes: 47770__SBML_DOTBSBML_DOT__peg_._1449

10. D-fructose transport via PEP:Pyr PTS
   Phosphoenolpyruvate [cytosol] + D-Fructose [extracellular] <-> Pyruvate [cytosol] + D-fructose-1-phosphate [cytosol]
   Genes: 47770__SBML_DOTBSBML_DOT__peg_._1449 and 47770__SBML_DOTBSBML_DOT__peg_._459 and 47770__SBML_DOTBSBML_DOT__peg_._459 and 47770__SBML_DOTBSBML_DOT__peg_._459

11. mannitol transport via PEP:Pyr PTS
   Phosphoenolpyruvate [cytosol] + D-Mannitol [extracellular] <-> Pyruvate [cytosol] + D-mannitol-1-phosphate [cytosol]
   Genes: 47770__SBML_DOTBSBML_DOT__peg_._1449

12. maltose transport via PEP:Pyr PTS
   Phosphoenolpyruvate [cytosol] + Maltose [extracellular] <-> Pyruvate [cytosol] + maltose-6-phosphate [cytosol]
   Genes: 47770__SBML_DOTBSBML_DOT__peg_._1449

13. sucrose transport via PEP:Pyr PTS
   Phosphoenolpyruvate [cytosol] + Sucrose [extracellular] <-> Pyruvate [cytosol] + 6-Phosphosucrose [cytosol]
   Genes: 47770__SBML_DOTBSBML_DOT__peg_._1449 and 47770__SBML_DOTBSBML_DOT__peg_._872 and 47770__SBML_DOTBSBML_DOT__peg_._872

14. Galactitol transport via PEP:Pyr PTS
   Phosphoenolpyruvate [cytosol] + Dulcose [extracellular] <-> Pyruvate [cytosol] + Galactitol 1-phosphate [cytosol]
   Genes: 47770__SBML_DOTBSBML_DOT__peg_._1449

15. N-Acetyl-D-glucosamine transport via PEP:Pyr PTS
   Phosphoenolpyruvate [cytosol] + N-Acetyl-D-glucosamine [extracellular] <-> Pyruvate [cytosol] + N-Acetyl-D-glucosamine 6-phosphate [cytosol]
   Genes: 47770__SBML_DOTBSBML_DOT__peg_._1449

16. arbutin transport via PEP:Pyr PTS
   Phosphoenolpyruvate [cytosol] + Ursin [extracellular] <-> Pyruvate [cytosol] + Arbutin-6P [cytosol]
   Genes: 47770__SBML_DOTBSBML_DOT__peg_._1449 and 47770__SBML_DOTBSBML_DOT__peg_._540 and 47770__SBML_DOTBSBML_DOT__peg_._540 and 47770__SBML_DOTBSBML_DOT__peg_._540

17. D-sorbitol transport via PEP:Pyr PTS
   Phosphoenolpyruvate [cytosol] + Sorbitol [extracellular] <-> Pyruvate [cytosol] + Sorbitol 6-phosphate [cytosol]
   Genes: 47770__SBML_DOTBSBML_DOT__peg_._1449

18. D-mannose transport via PEP:Pyr PTS
   Phosphoenolpyruvate [cytosol] + D-Mannose [extracellular] <-> Pyruvate [cytosol] + D-mannose-6-phosphate [cytosol]
   Genes: 47770__SBML_DOTBSBML_DOT__peg_._947 or (47770__SBML_DOTBSBML_DOT__peg_._1449 and 47770__SBML_DOTBSBML_DOT__peg_._945 and 47770__SBML_DOTBSBML_DOT__peg_._945 and 47770__SBML_DOTBSBML_DOT__peg_._946)

19. D-glucose transport via PEP:Pyr PTS
   D-Glucose [extracellular] + Phosphoenolpyruvate [cytosol] <-> Pyruvate [cytosol] + D-glucose-6-phosphate [cytosol]
   Genes: 47770__SBML_DOTBSBML_DOT__peg_._1449

20. trehalose transport via PEP:Pyr PTS
   Phosphoenolpyruvate [cytosol] + TRHL [extracellular] <-> Pyruvate [cytosol] + Trehalose 6-phosphate [cytosol]
   Genes: 47770__SBML_DOTBSBML_DOT__peg_._1284 and 47770__SBML_DOTBSBML_DOT__peg_._1284 and 47770__SBML_DOTBSBML_DOT__peg_._1449

21. cellobiose transport via PEP:Pyr PTS
   Phosphoenolpyruvate [cytosol] + CELB [extracellular] <-> Pyruvate [cytosol] + cellobiose 6-phoshate [cytosol]
   Genes: (47770__SBML_DOTBSBML_DOT__peg_._1419 or 47770__SBML_DOTBSBML_DOT__peg_._1651 or 47770__SBML_DOTBSBML_DOT__peg_._1667 or 47770__SBML_DOTBSBML_DOT__peg_._332 or 47770__SBML_DOTBSBML_DOT__peg_._333 or 47770__SBML_DOTBSBML_DOT__peg_._977 or 47770__SBML_DOTBSBML_DOT__peg_._978) or 47770__SBML_DOTBSBML_DOT__peg_._1657

22. Cadmium-translocating P-type ATPase, EC 3.6.3.3, 3.6.3.46, 3.A.3.-.-
   H2O [cytosol] + ATP [cytosol] + Cd2+ [cytosol] -> ADP [cytosol] + Phosphate [cytosol] + H+ [cytosol] + Cd2+ [extracellular]
   Genes: 47770__SBML_DOTBSBML_DOT__peg_._1163 or 47770__SBML_DOTBSBML_DOT__peg_._1556 or 47770__SBML_DOTBSBML_DOT__peg_._1970

23. ATP phosphohydrolase (glycerol-3-phosphate-importing), EC 3.6.3.20, 7.6.2.j
   H2O [cytosol] + ATP [cytosol] + Glycerol-3-phosphate [extracellular] -> ADP [cytosol] + Phosphate [cytosol] + H+ [cytosol] + Glycerol-3-phosphate [cytosol]
   Genes: 47770__SBML_DOTBSBML_DOT__peg_._1215 or 47770__SBML_DOTBSBML_DOT__peg_._1217

24. H2Ot5
   H2O [cytosol] -> H2O [extracellular]

25. oligopeptide-transporting ATPase, EC 3.6.3.23, 3.A.1.5.-
   H2O [cytosol] + ATP [cytosol] + Cys-Gly [extracellular] -> ADP [cytosol] + Phosphate [cytosol] + H+ [cytosol] + Cys-Gly [cytosol]
   Genes: (47770__SBML_DOTBSBML_DOT__peg_._1525 or 47770__SBML_DOTBSBML_DOT__peg_._160) or (47770__SBML_DOTBSBML_DOT__peg_._1527 or 47770__SBML_DOTBSBML_DOT__peg_._162) or (47770__SBML_DOTBSBML_DOT__peg_._1526 or 47770__SBML_DOTBSBML_DOT__peg_._159) or (47770__SBML_DOTBSBML_DOT__peg_._1196 or 47770__SBML_DOTBSBML_DOT__peg_._1530 or 47770__SBML_DOTBSBML_DOT__peg_._163 or 47770__SBML_DOTBSBML_DOT__peg_._164 or 47770__SBML_DOTBSBML_DOT__peg_._165 or 47770__SBML_DOTBSBML_DOT__peg_._1859 or 47770__SBML_DOTBSBML_DOT__peg_._191 or 47770__SBML_DOTBSBML_DOT__peg_._2071 or 47770__SBML_DOTBSBML_DOT__peg_._993)

26. oligopeptide-transporting ATPase, EC 3.6.3.23, 3.A.1.5.-
   H2O [cytosol] + ATP [cytosol] + Gly-Met [extracellular] -> ADP [cytosol] + Phosphate [cytosol] + H+ [cytosol] + Gly-Met [cytosol]
   Genes: (47770__SBML_DOTBSBML_DOT__peg_._1525 or 47770__SBML_DOTBSBML_DOT__peg_._160) or (47770__SBML_DOTBSBML_DOT__peg_._1527 or 47770__SBML_DOTBSBML_DOT__peg_._162) or (47770__SBML_DOTBSBML_DOT__peg_._1526 or 47770__SBML_DOTBSBML_DOT__peg_._159) or (47770__SBML_DOTBSBML_DOT__peg_._1196 or 47770__SBML_DOTBSBML_DOT__peg_._1530 or 47770__SBML_DOTBSBML_DOT__peg_._163 or 47770__SBML_DOTBSBML_DOT__peg_._164 or 47770__SBML_DOTBSBML_DOT__peg_._165 or 47770__SBML_DOTBSBML_DOT__peg_._1859 or 47770__SBML_DOTBSBML_DOT__peg_._191 or 47770__SBML_DOTBSBML_DOT__peg_._2071 or 47770__SBML_DOTBSBML_DOT__peg_._993)

27. phosphate-transporting ATPase, EC 3.6.3.27, 3.A.1.7.-, 7.3.2.1
   H2O [cytosol] + ATP [cytosol] + Phosphate [extracellular] <-> ADP [cytosol] + 2 Phosphate [cytosol] + H+ [cytosol]
   Genes: (47770__SBML_DOTBSBML_DOT__peg_._837 or 47770__SBML_DOTBSBML_DOT__peg_._838) and 47770__SBML_DOTBSBML_DOT__peg_._834 and 47770__SBML_DOTBSBML_DOT__peg_._835 and 47770__SBML_DOTBSBML_DOT__peg_._836

28. nonpolar-amino-acid-transporting ATPase, EC 3.6.3.22
   H2O [cytosol] + ATP [cytosol] + L-Methionine [extracellular] -> ADP [cytosol] + Phosphate [cytosol] + L-Methionine [cytosol] + H+ [cytosol]
   Genes: (47770__SBML_DOTBSBML_DOT__peg_._2075 or 47770__SBML_DOTBSBML_DOT__peg_._289) and 47770__SBML_DOTBSBML_DOT__peg_._291

29. cytochrome oxidase bo3 (ubiquinol-8: 2.5 protons)
   0.5 O2 [cytosol] + 2.5 H+ [cytosol] + Ubiquinol-8 [cytosol] -> H2O [cytosol] + 2.5 H+ [extracellular] + Ubiquinone-8 [cytosol]
   Genes: 47770__SBML_DOTBSBML_DOT__peg_._620 and 47770__SBML_DOTBSBML_DOT__peg_._621

30. zinc transport via ABC system, EC 3.A.1.15.-, 7.2.2.s
   H2O [cytosol] + ATP [cytosol] + Zn2+ [extracellular] -> ADP [cytosol] + Phosphate [cytosol] + Zn2+ [cytosol] + H+ [cytosol]
   Genes: 47770__SBML_DOTBSBML_DOT__peg_._456

31. oligopeptide-transporting ATPase, EC 3.6.3.23, 3.A.1.5.-
   H2O [cytosol] + ATP [cytosol] + ala-L-asp-L [extracellular] -> ADP [cytosol] + Phosphate [cytosol] + H+ [cytosol] + ala-L-asp-L [cytosol]
   Genes: (47770__SBML_DOTBSBML_DOT__peg_._1525 or 47770__SBML_DOTBSBML_DOT__peg_._160) or (47770__SBML_DOTBSBML_DOT__peg_._1527 or 47770__SBML_DOTBSBML_DOT__peg_._162) or (47770__SBML_DOTBSBML_DOT__peg_._1526 or 47770__SBML_DOTBSBML_DOT__peg_._159) or (47770__SBML_DOTBSBML_DOT__peg_._1196 or 47770__SBML_DOTBSBML_DOT__peg_._1530 or 47770__SBML_DOTBSBML_DOT__peg_._163 or 47770__SBML_DOTBSBML_DOT__peg_._164 or 47770__SBML_DOTBSBML_DOT__peg_._165 or 47770__SBML_DOTBSBML_DOT__peg_._1859 or 47770__SBML_DOTBSBML_DOT__peg_._191 or 47770__SBML_DOTBSBML_DOT__peg_._2071 or 47770__SBML_DOTBSBML_DOT__peg_._993)

32. Gly-Phe ABC transporters, EC 3.A.1.5.-
   H2O [cytosol] + ATP [cytosol] + Gly-Phe [extracellular] -> ADP [cytosol] + Phosphate [cytosol] + H+ [cytosol] + Gly-Phe [cytosol]
   Genes: (47770__SBML_DOTBSBML_DOT__peg_._1525 or 47770__SBML_DOTBSBML_DOT__peg_._160) or (47770__SBML_DOTBSBML_DOT__peg_._1527 or 47770__SBML_DOTBSBML_DOT__peg_._162) or (47770__SBML_DOTBSBML_DOT__peg_._1526 or 47770__SBML_DOTBSBML_DOT__peg_._159) or (47770__SBML_DOTBSBML_DOT__peg_._1196 or 47770__SBML_DOTBSBML_DOT__peg_._1530 or 47770__SBML_DOTBSBML_DOT__peg_._163 or 47770__SBML_DOTBSBML_DOT__peg_._164 or 47770__SBML_DOTBSBML_DOT__peg_._165 or 47770__SBML_DOTBSBML_DOT__peg_._1859 or 47770__SBML_DOTBSBML_DOT__peg_._191 or 47770__SBML_DOTBSBML_DOT__peg_._2071 or 47770__SBML_DOTBSBML_DOT__peg_._993)

33. D-serine transport via proton symport, EC 2.A.3.1.-
   H+ [extracellular] + D-Serine [extracellular] <-> H+ [cytosol] + D-Serine [cytosol]
   Genes: 47770__SBML_DOTBSBML_DOT__peg_._1903 or 47770__SBML_DOTBSBML_DOT__peg_._1904 or 47770__SBML_DOTBSBML_DOT__peg_._951

34. 4-aminobutyrate/glutamate antiport
   L-Glutamate [extracellular] + GABA [cytosol] <-> L-Glutamate [cytosol] + GABA [extracellular]
   Genes: 47770__SBML_DOTBSBML_DOT__peg_._940

35. SERt2, EC 2.A.42.-.-
   L-Serine [extracellular] + H+ [extracellular] <-> L-Serine [cytosol] + H+ [cytosol]
   Genes: 47770__SBML_DOTBSBML_DOT__peg_._1903 or 47770__SBML_DOTBSBML_DOT__peg_._1904 or 47770__SBML_DOTBSBML_DOT__peg_._951

36. D-methionine transport via ABC system, EC 7.4.2.j
   H2O [cytosol] + ATP [cytosol] + D-Methionine [extracellular] -> ADP [cytosol] + Phosphate [cytosol] + H+ [cytosol] + D-Methionine [cytosol]
   Genes: (47770__SBML_DOTBSBML_DOT__peg_._2075 or 47770__SBML_DOTBSBML_DOT__peg_._289) and 47770__SBML_DOTBSBML_DOT__peg_._291

37. Gly-Cys ABC transporters, EC 3.A.1.5.-
   H2O [cytosol] + ATP [cytosol] + Gly-Cys [extracellular] -> ADP [cytosol] + Phosphate [cytosol] + H+ [cytosol] + Gly-Cys [cytosol]
   Genes: (47770__SBML_DOTBSBML_DOT__peg_._1525 or 47770__SBML_DOTBSBML_DOT__peg_._160) or (47770__SBML_DOTBSBML_DOT__peg_._1527 or 47770__SBML_DOTBSBML_DOT__peg_._162) or (47770__SBML_DOTBSBML_DOT__peg_._1526 or 47770__SBML_DOTBSBML_DOT__peg_._159) or (47770__SBML_DOTBSBML_DOT__peg_._1196 or 47770__SBML_DOTBSBML_DOT__peg_._1530 or 47770__SBML_DOTBSBML_DOT__peg_._163 or 47770__SBML_DOTBSBML_DOT__peg_._164 or 47770__SBML_DOTBSBML_DOT__peg_._165 or 47770__SBML_DOTBSBML_DOT__peg_._1859 or 47770__SBML_DOTBSBML_DOT__peg_._191 or 47770__SBML_DOTBSBML_DOT__peg_._2071 or 47770__SBML_DOTBSBML_DOT__peg_._993)

38. Xanthine ion-coupled transport, EC 2.A.40.-.-
   H+ [extracellular] + XAN [extracellular] <-> H+ [cytosol] + XAN [cytosol]
   Genes: 47770__SBML_DOTBSBML_DOT__peg_._401

39. oligopeptide-transporting ATPase, EC 3.6.3.23, 3.A.1.5.-
   H2O [cytosol] + ATP [cytosol] + Gly-Gln [extracellular] -> ADP [cytosol] + Phosphate [cytosol] + H+ [cytosol] + Gly-Gln [cytosol]
   Genes: (47770__SBML_DOTBSBML_DOT__peg_._1525 or 47770__SBML_DOTBSBML_DOT__peg_._160) or (47770__SBML_DOTBSBML_DOT__peg_._1527 or 47770__SBML_DOTBSBML_DOT__peg_._162) or (47770__SBML_DOTBSBML_DOT__peg_._1526 or 47770__SBML_DOTBSBML_DOT__peg_._159) or (47770__SBML_DOTBSBML_DOT__peg_._1196 or 47770__SBML_DOTBSBML_DOT__peg_._1530 or 47770__SBML_DOTBSBML_DOT__peg_._163 or 47770__SBML_DOTBSBML_DOT__peg_._164 or 47770__SBML_DOTBSBML_DOT__peg_._165 or 47770__SBML_DOTBSBML_DOT__peg_._1859 or 47770__SBML_DOTBSBML_DOT__peg_._191 or 47770__SBML_DOTBSBML_DOT__peg_._2071 or 47770__SBML_DOTBSBML_DOT__peg_._993)

40. riboflavin transport in via proton symport
   H+ [extracellular] + Riboflavin [extracellular] <-> H+ [cytosol] + Riboflavin [cytosol]
   Genes: 47770__SBML_DOTBSBML_DOT__peg_._1322

41. ATP phosphohydrolase (disaccharide-importing), EC 3.6.3.18
   H2O [cytosol] + ATP [cytosol] + Amylotriose [extracellular] -> ADP [cytosol] + Phosphate [cytosol] + H+ [cytosol] + Amylotriose [cytosol]
   Genes: 47770__SBML_DOTBSBML_DOT__peg_._1820

42. D-alanine transport via proton symport, EC 2.A.3.1.-
   H+ [extracellular] + D-Alanine [extracellular] <-> H+ [cytosol] + D-Alanine [cytosol]
   Genes: (47770__SBML_DOTBSBML_DOT__peg_._1903 or 47770__SBML_DOTBSBML_DOT__peg_._1904 or 47770__SBML_DOTBSBML_DOT__peg_._951) or (47770__SBML_DOTBSBML_DOT__peg_._1903 or 47770__SBML_DOTBSBML_DOT__peg_._1904 or 47770__SBML_DOTBSBML_DOT__peg_._951)

43. Na+/malate symporter
   L-Malate [extracellular] + Na+ [extracellular] <-> L-Malate [cytosol] + Na+ [cytosol]
   Genes: 47770__SBML_DOTBSBML_DOT__peg_._297

44. Maltose permease MAL31, EC 2.A.56.-.-
   H+ [extracellular] + L-Malate [extracellular] <-> H+ [cytosol] + L-Malate [cytosol]
   Genes: 47770__SBML_DOTBSBML_DOT__peg_._297

45. Maltose-ABC transport, EC 3.6.3.18, 3.6.3.19, 3.A.1.1.-
   H2O [cytosol] + ATP [cytosol] + Maltose [extracellular] -> ADP [cytosol] + Phosphate [cytosol] + H+ [cytosol] + Maltose [cytosol]
   Genes: 47770__SBML_DOTBSBML_DOT__peg_._1820

46. Gly-Try ABC transporters, EC 3.A.1.5.-
   H2O [cytosol] + ATP [cytosol] + Gly-Tyr [extracellular] -> ADP [cytosol] + Phosphate [cytosol] + H+ [cytosol] + Gly-Tyr [cytosol]
   Genes: (47770__SBML_DOTBSBML_DOT__peg_._1525 or 47770__SBML_DOTBSBML_DOT__peg_._160) or (47770__SBML_DOTBSBML_DOT__peg_._1527 or 47770__SBML_DOTBSBML_DOT__peg_._162) or (47770__SBML_DOTBSBML_DOT__peg_._1526 or 47770__SBML_DOTBSBML_DOT__peg_._159) or (47770__SBML_DOTBSBML_DOT__peg_._1196 or 47770__SBML_DOTBSBML_DOT__peg_._1530 or 47770__SBML_DOTBSBML_DOT__peg_._163 or 47770__SBML_DOTBSBML_DOT__peg_._164 or 47770__SBML_DOTBSBML_DOT__peg_._165 or 47770__SBML_DOTBSBML_DOT__peg_._1859 or 47770__SBML_DOTBSBML_DOT__peg_._191 or 47770__SBML_DOTBSBML_DOT__peg_._2071 or 47770__SBML_DOTBSBML_DOT__peg_._993)

47. ATP phosphohydrolase (ferric-ion-transporting), EC 3.6.3.30, 7.2.2.e
   H2O [cytosol] + ATP [cytosol] + fe3 [extracellular] -> ADP [cytosol] + Phosphate [cytosol] + H+ [cytosol] + fe3 [cytosol]

48. Proton sodium antiport
   H+ [cytosol] + Na+ [extracellular] <-> H+ [extracellular] + Na+ [cytosol]
   Genes: 47770__SBML_DOTBSBML_DOT__peg_._1106 or 47770__SBML_DOTBSBML_DOT__peg_._1106

49. cobalt transport in/out via permease (no H+)
   Co2+ [cytosol] <-> Co2+ [extracellular]
   Genes: 47770__SBML_DOTBSBML_DOT__peg_._1220

50. L-methionine S-oxide transport via ABC system
   H2O [cytosol] + ATP [cytosol] + L-Methionine S-oxide [extracellular] -> ADP [cytosol] + Phosphate [cytosol] + H+ [cytosol] + L-Methionine S-oxide [cytosol]
   Genes: (47770__SBML_DOTBSBML_DOT__peg_._2075 or 47770__SBML_DOTBSBML_DOT__peg_._289) and 47770__SBML_DOTBSBML_DOT__peg_._291

51. Transport of a-ketoglutarate, extracellular, EC 2.A.1.6.-
   2-Oxoglutarate [extracellular] + H+ [extracellular] <-> 2-Oxoglutarate [cytosol] + H+ [cytosol]
   Genes: 47770__SBML_DOTBSBML_DOT__peg_._297

52. Mercury (Hg+2) ABC transporter
   H2O [cytosol] + ATP [cytosol] + Hg2+ [cytosol] -> ADP [cytosol] + Phosphate [cytosol] + H+ [cytosol] + Hg2+ [extracellular]
   Genes: 47770__SBML_DOTBSBML_DOT__peg_._1163 or 47770__SBML_DOTBSBML_DOT__peg_._1556 or 47770__SBML_DOTBSBML_DOT__peg_._1970

53. oligopeptide-transporting ATPase, EC 3.6.3.23, 3.A.1.5.-
   H2O [cytosol] + ATP [cytosol] + Ala-Leu [extracellular] -> ADP [cytosol] + Phosphate [cytosol] + H+ [cytosol] + Ala-Leu [cytosol]
   Genes: (47770__SBML_DOTBSBML_DOT__peg_._1525 or 47770__SBML_DOTBSBML_DOT__peg_._160) or (47770__SBML_DOTBSBML_DOT__peg_._1527 or 47770__SBML_DOTBSBML_DOT__peg_._162) or (47770__SBML_DOTBSBML_DOT__peg_._1526 or 47770__SBML_DOTBSBML_DOT__peg_._159) or (47770__SBML_DOTBSBML_DOT__peg_._1196 or 47770__SBML_DOTBSBML_DOT__peg_._1530 or 47770__SBML_DOTBSBML_DOT__peg_._163 or 47770__SBML_DOTBSBML_DOT__peg_._164 or 47770__SBML_DOTBSBML_DOT__peg_._165 or 47770__SBML_DOTBSBML_DOT__peg_._1859 or 47770__SBML_DOTBSBML_DOT__peg_._191 or 47770__SBML_DOTBSBML_DOT__peg_._2071 or 47770__SBML_DOTBSBML_DOT__peg_._993)

54. oligopeptide-transporting ATPase, EC 3.6.3.23
   H2O [cytosol] + ATP [cytosol] + gly-asp-L [extracellular] -> ADP [cytosol] + Phosphate [cytosol] + H+ [cytosol] + gly-asp-L [cytosol]
   Genes: (47770__SBML_DOTBSBML_DOT__peg_._1525 or 47770__SBML_DOTBSBML_DOT__peg_._160) or (47770__SBML_DOTBSBML_DOT__peg_._1527 or 47770__SBML_DOTBSBML_DOT__peg_._162) or (47770__SBML_DOTBSBML_DOT__peg_._1526 or 47770__SBML_DOTBSBML_DOT__peg_._159) or (47770__SBML_DOTBSBML_DOT__peg_._1196 or 47770__SBML_DOTBSBML_DOT__peg_._1530 or 47770__SBML_DOTBSBML_DOT__peg_._163 or 47770__SBML_DOTBSBML_DOT__peg_._164 or 47770__SBML_DOTBSBML_DOT__peg_._165 or 47770__SBML_DOTBSBML_DOT__peg_._1859 or 47770__SBML_DOTBSBML_DOT__peg_._191 or 47770__SBML_DOTBSBML_DOT__peg_._2071 or 47770__SBML_DOTBSBML_DOT__peg_._993)

55. cytochrome oxidase bd (menaquinol-8: 2 protons)
   0.5 O2 [cytosol] + 2 H+ [cytosol] + Menaquinol 8 [cytosol] -> H2O [cytosol] + 2 H+ [extracellular] + Menaquinone 8 [cytosol]
   Genes: 47770__SBML_DOTBSBML_DOT__peg_._621 or 47770__SBML_DOTBSBML_DOT__peg_._620

56. Hypoxanthine ion-coupled transport
   H+ [extracellular] + HYXN [extracellular] <-> H+ [cytosol] + HYXN [cytosol]
   Genes: 47770__SBML_DOTBSBML_DOT__peg_._1142 or 47770__SBML_DOTBSBML_DOT__peg_._1147

57. Dipeptide transport via ABC system (gly-pro-L), EC 3.A.1.5.-
   H2O [cytosol] + ATP [cytosol] + gly-pro-L [extracellular] -> ADP [cytosol] + Phosphate [cytosol] + H+ [cytosol] + gly-pro-L [cytosol]
   Genes: (47770__SBML_DOTBSBML_DOT__peg_._1525 or 47770__SBML_DOTBSBML_DOT__peg_._160) or (47770__SBML_DOTBSBML_DOT__peg_._1527 or 47770__SBML_DOTBSBML_DOT__peg_._162) or (47770__SBML_DOTBSBML_DOT__peg_._1526 or 47770__SBML_DOTBSBML_DOT__peg_._159) or (47770__SBML_DOTBSBML_DOT__peg_._1196 or 47770__SBML_DOTBSBML_DOT__peg_._1530 or 47770__SBML_DOTBSBML_DOT__peg_._163 or 47770__SBML_DOTBSBML_DOT__peg_._164 or 47770__SBML_DOTBSBML_DOT__peg_._165 or 47770__SBML_DOTBSBML_DOT__peg_._1859 or 47770__SBML_DOTBSBML_DOT__peg_._191 or 47770__SBML_DOTBSBML_DOT__peg_._2071 or 47770__SBML_DOTBSBML_DOT__peg_._993)

58. maltohexaose transport via ABC system
   H2O [cytosol] + ATP [cytosol] + Maltohexaose [extracellular] -> ADP [cytosol] + Phosphate [cytosol] + H+ [cytosol] + Maltohexaose [cytosol]
   Genes: 47770__SBML_DOTBSBML_DOT__peg_._1820

59. Gly-Leu ABC transporters, EC 3.A.1.5.-
   H2O [cytosol] + ATP [cytosol] + Gly-Leu [extracellular] -> ADP [cytosol] + Phosphate [cytosol] + H+ [cytosol] + Gly-Leu [cytosol]
   Genes: (47770__SBML_DOTBSBML_DOT__peg_._1525 or 47770__SBML_DOTBSBML_DOT__peg_._160) or (47770__SBML_DOTBSBML_DOT__peg_._1527 or 47770__SBML_DOTBSBML_DOT__peg_._162) or (47770__SBML_DOTBSBML_DOT__peg_._1526 or 47770__SBML_DOTBSBML_DOT__peg_._159) or (47770__SBML_DOTBSBML_DOT__peg_._1196 or 47770__SBML_DOTBSBML_DOT__peg_._1530 or 47770__SBML_DOTBSBML_DOT__peg_._163 or 47770__SBML_DOTBSBML_DOT__peg_._164 or 47770__SBML_DOTBSBML_DOT__peg_._165 or 47770__SBML_DOTBSBML_DOT__peg_._1859 or 47770__SBML_DOTBSBML_DOT__peg_._191 or 47770__SBML_DOTBSBML_DOT__peg_._2071 or 47770__SBML_DOTBSBML_DOT__peg_._993)

60. O2 transport via diffusion
   O2 [extracellular] <-> O2 [cytosol]

61. Dipeptide transport via ABC system (gly-glu)
   H2O [cytosol] + ATP [cytosol] + gly-glu-L [extracellular] -> ADP [cytosol] + Phosphate [cytosol] + H+ [cytosol] + gly-glu-L [cytosol]
   Genes: (47770__SBML_DOTBSBML_DOT__peg_._1525 or 47770__SBML_DOTBSBML_DOT__peg_._160) or (47770__SBML_DOTBSBML_DOT__peg_._1527 or 47770__SBML_DOTBSBML_DOT__peg_._162) or (47770__SBML_DOTBSBML_DOT__peg_._1526 or 47770__SBML_DOTBSBML_DOT__peg_._159) or (47770__SBML_DOTBSBML_DOT__peg_._1196 or 47770__SBML_DOTBSBML_DOT__peg_._1530 or 47770__SBML_DOTBSBML_DOT__peg_._163 or 47770__SBML_DOTBSBML_DOT__peg_._164 or 47770__SBML_DOTBSBML_DOT__peg_._165 or 47770__SBML_DOTBSBML_DOT__peg_._1859 or 47770__SBML_DOTBSBML_DOT__peg_._191 or 47770__SBML_DOTBSBML_DOT__peg_._2071 or 47770__SBML_DOTBSBML_DOT__peg_._993)

62. oligopeptide-transporting ATPase, EC 3.6.3.23, 3.A.1.5.-
   H2O [cytosol] + ATP [cytosol] + Ala-Gln [extracellular] -> ADP [cytosol] + Phosphate [cytosol] + H+ [cytosol] + Ala-Gln [cytosol]
   Genes: (47770__SBML_DOTBSBML_DOT__peg_._1525 or 47770__SBML_DOTBSBML_DOT__peg_._160) or (47770__SBML_DOTBSBML_DOT__peg_._1527 or 47770__SBML_DOTBSBML_DOT__peg_._162) or (47770__SBML_DOTBSBML_DOT__peg_._1526 or 47770__SBML_DOTBSBML_DOT__peg_._159) or (47770__SBML_DOTBSBML_DOT__peg_._1196 or 47770__SBML_DOTBSBML_DOT__peg_._1530 or 47770__SBML_DOTBSBML_DOT__peg_._163 or 47770__SBML_DOTBSBML_DOT__peg_._164 or 47770__SBML_DOTBSBML_DOT__peg_._165 or 47770__SBML_DOTBSBML_DOT__peg_._1859 or 47770__SBML_DOTBSBML_DOT__peg_._191 or 47770__SBML_DOTBSBML_DOT__peg_._2071 or 47770__SBML_DOTBSBML_DOT__peg_._993)

63. Uracil permease, EC 2.A.40.-.-
   H+ [extracellular] + Uracil [extracellular] <-> H+ [cytosol] + Uracil [cytosol]
   Genes: 47770__SBML_DOTBSBML_DOT__peg_._1364

64. ATP phosphohydrolase (polar-amino-acid-importing), EC 3.6.3.21, 7.4.2.1
   H2O [cytosol] + ATP [cytosol] + L-Glutamine [extracellular] -> ADP [cytosol] + Phosphate [cytosol] + L-Glutamine [cytosol] + H+ [cytosol]
   Genes: 47770__SBML_DOTBSBML_DOT__peg_._1384

65. Dipeptide transport via ABC system (met-ala), EC 3.A.1.5.-
   H2O [cytosol] + ATP [cytosol] + met-L-ala-L [extracellular] -> ADP [cytosol] + Phosphate [cytosol] + H+ [cytosol] + met-L-ala-L [cytosol]
   Genes: (47770__SBML_DOTBSBML_DOT__peg_._1525 or 47770__SBML_DOTBSBML_DOT__peg_._160) or (47770__SBML_DOTBSBML_DOT__peg_._1527 or 47770__SBML_DOTBSBML_DOT__peg_._162) or (47770__SBML_DOTBSBML_DOT__peg_._1526 or 47770__SBML_DOTBSBML_DOT__peg_._159) or (47770__SBML_DOTBSBML_DOT__peg_._1196 or 47770__SBML_DOTBSBML_DOT__peg_._1530 or 47770__SBML_DOTBSBML_DOT__peg_._163 or 47770__SBML_DOTBSBML_DOT__peg_._164 or 47770__SBML_DOTBSBML_DOT__peg_._165 or 47770__SBML_DOTBSBML_DOT__peg_._1859 or 47770__SBML_DOTBSBML_DOT__peg_._191 or 47770__SBML_DOTBSBML_DOT__peg_._2071 or 47770__SBML_DOTBSBML_DOT__peg_._993)

66. Dipeptide transport via ABC system (gly-asn), EC 3.A.1.5.-
   H2O [cytosol] + ATP [cytosol] + gly-asn-L [extracellular] -> ADP [cytosol] + Phosphate [cytosol] + H+ [cytosol] + gly-asn-L [cytosol]
   Genes: (47770__SBML_DOTBSBML_DOT__peg_._1525 or 47770__SBML_DOTBSBML_DOT__peg_._160) or (47770__SBML_DOTBSBML_DOT__peg_._1527 or 47770__SBML_DOTBSBML_DOT__peg_._162) or (47770__SBML_DOTBSBML_DOT__peg_._1526 or 47770__SBML_DOTBSBML_DOT__peg_._159) or (47770__SBML_DOTBSBML_DOT__peg_._1196 or 47770__SBML_DOTBSBML_DOT__peg_._1530 or 47770__SBML_DOTBSBML_DOT__peg_._163 or 47770__SBML_DOTBSBML_DOT__peg_._164 or 47770__SBML_DOTBSBML_DOT__peg_._165 or 47770__SBML_DOTBSBML_DOT__peg_._1859 or 47770__SBML_DOTBSBML_DOT__peg_._191 or 47770__SBML_DOTBSBML_DOT__peg_._2071 or 47770__SBML_DOTBSBML_DOT__peg_._993)

67. Potassium uptake, EC 1.A.1.-.-
   K+ [extracellular] <-> K+ [cytosol]
   Genes: 47770__SBML_DOTBSBML_DOT__peg_._896

68. oligopeptide-transporting ATPase, EC 3.6.3.23, 3.A.1.5.-
   H2O [cytosol] + ATP [cytosol] + Ala-His [extracellular] -> ADP [cytosol] + Phosphate [cytosol] + H+ [cytosol] + Ala-His [cytosol]
   Genes: (47770__SBML_DOTBSBML_DOT__peg_._1525 or 47770__SBML_DOTBSBML_DOT__peg_._160) or (47770__SBML_DOTBSBML_DOT__peg_._1527 or 47770__SBML_DOTBSBML_DOT__peg_._162) or (47770__SBML_DOTBSBML_DOT__peg_._1526 or 47770__SBML_DOTBSBML_DOT__peg_._159) or (47770__SBML_DOTBSBML_DOT__peg_._1196 or 47770__SBML_DOTBSBML_DOT__peg_._1530 or 47770__SBML_DOTBSBML_DOT__peg_._163 or 47770__SBML_DOTBSBML_DOT__peg_._164 or 47770__SBML_DOTBSBML_DOT__peg_._165 or 47770__SBML_DOTBSBML_DOT__peg_._1859 or 47770__SBML_DOTBSBML_DOT__peg_._191 or 47770__SBML_DOTBSBML_DOT__peg_._2071 or 47770__SBML_DOTBSBML_DOT__peg_._993)

69. thiamine transport via ABC system, EC 7.6.2.p
   H2O [cytosol] + ATP [cytosol] + Thiamin [extracellular] -> ADP [cytosol] + Phosphate [cytosol] + H+ [cytosol] + Thiamin [cytosol]
   Genes: 47770__SBML_DOTBSBML_DOT__peg_._1478 and 47770__SBML_DOTBSBML_DOT__peg_._1479

70. CO2 transporter via diffusion
   CO2 [extracellular] <-> CO2 [cytosol]

71. L-tryptophan transport in via proton symport, EC 2.A.3.1.-
   L-Tryptophan [extracellular] + H+ [extracellular] -> L-Tryptophan [cytosol] + H+ [cytosol]

72. Heme transport via ABC system
   H2O [cytosol] + ATP [cytosol] + Heme [extracellular] -> ADP [cytosol] + Phosphate [cytosol] + Heme [cytosol] + H+ [cytosol]

73. Guanosine ion-coupled transport
   H+ [extracellular] + Guanosine [extracellular] -> H+ [cytosol] + Guanosine [cytosol]

74. NADP transporter
   NADP [extracellular] -> NADP [cytosol]

75. ATP phosphohydrolase (polar-amino-acid-importing), EC 3.6.3.21, 3.A.1.3.-
   H2O [cytosol] + ATP [cytosol] + L-Arginine [extracellular] -> ADP [cytosol] + Phosphate [cytosol] + L-Arginine [cytosol] + H+ [cytosol]

76. sulfate transport in via proton symport, EC 2.A.53.-.-
   Sulfate [extracellular] + H+ [extracellular] -> Sulfate [cytosol] + H+ [cytosol]

77. chlorideion transport out via diffusion
   Cl- [extracellular] -> Cl- [cytosol]

78. folate transport via proton simport
   H+ [extracellular] + Folate [extracellular] -> H+ [cytosol] + Folate [cytosol]

79. calcium transport in/out via proton antiporter, EC 2.A.19.-.-
   Ca2+ [extracellular] + H+ [cytosol] -> Ca2+ [cytosol] + H+ [extracellular]

80. Cobinamide transport via ABC system, EC 7.6.2.g
   H2O [cytosol] + ATP [cytosol] + Cobinamide [extracellular] -> ADP [cytosol] + Phosphate [cytosol] + H+ [cytosol] + Cobinamide [cytosol]

81. Menaquinone transport
   Menaquinone 7 [extracellular] -> Menaquinone 7 [cytosol]

82. manganese transport in via proton symport, EC 2.A.55.-.-
   Mn2+ [extracellular] + H+ [extracellular] -> Mn2+ [cytosol] + H+ [cytosol]

83. CoA transporter
   CoA [extracellular] -> CoA [cytosol]

84. M-diaminopimelic acid ABC transport, EC 7.4.2.-
   H2O [cytosol] + ATP [cytosol] + meso-2,6-Diaminopimelate [extracellular] -> ADP [cytosol] + Phosphate [cytosol] + H+ [cytosol] + meso-2,6-Diaminopimelate [cytosol]

85. spermidine transport via ABC system, EC 3.6.3.31
   H2O [cytosol] + ATP [cytosol] + Spermidine [extracellular] -> ADP [cytosol] + Phosphate [cytosol] + H+ [cytosol] + Spermidine [cytosol]

86. Branched chain amino acid:H+ symporter (Isoleucine)
   H+ [extracellular] + L-Isoleucine [extracellular] -> H+ [cytosol] + L-Isoleucine [cytosol]

87. ATP phosphohydrolase (polar-amino-acid-importing), EC 3.6.3.21
   H2O [cytosol] + ATP [cytosol] + L-Lysine [extracellular] -> ADP [cytosol] + Phosphate [cytosol] + L-Lysine [cytosol] + H+ [cytosol]

88. L-valine transport in via proton symport
   H+ [extracellular] + L-Valine [extracellular] -> H+ [cytosol] + L-Valine [cytosol]

89. Dephospho-CoA transporter
   2 H+ [extracellular] + Dephospho-CoA [extracellular] -> 2 H+ [cytosol] + Dephospho-CoA [cytosol]

90. Transport of putrescine, extracellular
   H+ [extracellular] + Putrescine [extracellular] -> H+ [cytosol] + Putrescine [cytosol]

91. Octadecanoate transport via proton symport
   H+ [extracellular] + ocdca [extracellular] -> H+ [cytosol] + ocdca [cytosol]

92. NADH dehydrogenase (demethylmenaquinone-8 & 2.8 protons), EC 1.6.5.3
   NAD [cytosol] + 2.8 H+ [extracellular] + 2-Demethylmenaquinol 8 [cytosol] -> NADH [cytosol] + 3.8 H+ [cytosol] + 2-Demethylmenaquinone 8 [cytosol]

93. Copper transport via ABC system
   H2O [cytosol] + ATP [cytosol] + Cu2+ [extracellular] -> ADP [cytosol] + Phosphate [cytosol] + Cu2+ [cytosol] + H+ [cytosol]
   Genes: 47770__SBML_DOTBSBML_DOT__peg_._1163 or 47770__SBML_DOTBSBML_DOT__peg_._1556 or 47770__SBML_DOTBSBML_DOT__peg_._1970

94. Copper-transporting ATPase, EC 3.6.3.-, 3.6.3.4, 3.A.3.-.-
   H2O [cytosol] + ATP [cytosol] + Cu2+ [cytosol] -> ADP [cytosol] + Phosphate [cytosol] + Cu2+ [extracellular] + H+ [cytosol]
   Genes: 47770__SBML_DOTBSBML_DOT__peg_._1163 or 47770__SBML_DOTBSBML_DOT__peg_._1556 or 47770__SBML_DOTBSBML_DOT__peg_._1970

95. Mg2+-importing ATPase, EC 3.6.3.2, 7.2.2.m
   H2O [cytosol] + ATP [cytosol] + Mg [extracellular] -> ADP [cytosol] + Phosphate [cytosol] + H+ [cytosol] + Mg [cytosol]

96. magnesium transport in/out via permease (no H+), EC 1.A.35.-.-
   Mg [cytosol] <-> Mg [extracellular]
   Genes: 47770__SBML_DOTBSBML_DOT__peg_._1220

Genes: 47770__SBML_DOTBSBML_DOT__peg_._621, 47770__SBML_DOTBSBML_DOT__peg_._2075, 47770__SBML_DOTBSBML_DOT__peg_._289, 47770__SBML_DOTBSBML_DOT__peg_._291, 47770__SBML_DOTBSBML_DOT__peg_._1163, 47770__SBML_DOTBSBML_DOT__peg_._1556, 47770__SBML_DOTBSBML_DOT__peg_._1970, 47770__SBML_DOTBSBML_DOT__peg_._1903, 47770__SBML_DOTBSBML_DOT__peg_._1904, 47770__SBML_DOTBSBML_DOT__peg_._951, 47770__SBML_DOTBSBML_DOT__peg_._1525, 47770__SBML_DOTBSBML_DOT__peg_._160, 47770__SBML_DOTBSBML_DOT__peg_._1527, 47770__SBML_DOTBSBML_DOT__peg_._162, 47770__SBML_DOTBSBML_DOT__peg_._1526, 47770__SBML_DOTBSBML_DOT__peg_._159, 47770__SBML_DOTBSBML_DOT__peg_._1196, 47770__SBML_DOTBSBML_DOT__peg_._1530, 47770__SBML_DOTBSBML_DOT__peg_._163, 47770__SBML_DOTBSBML_DOT__peg_._164, 47770__SBML_DOTBSBML_DOT__peg_._165, 47770__SBML_DOTBSBML_DOT__peg_._1859, 47770__SBML_DOTBSBML_DOT__peg_._191, 47770__SBML_DOTBSBML_DOT__peg_._2071, 47770__SBML_DOTBSBML_DOT__peg_._993, 47770__SBML_DOTBSBML_DOT__peg_._1449, 47770__SBML_DOTBSBML_DOT__peg_._540, 47770__SBML_DOTBSBML_DOT__peg_._459, 47770__SBML_DOTBSBML_DOT__peg_._1215, 47770__SBML_DOTBSBML_DOT__peg_._1217, 47770__SBML_DOTBSBML_DOT__peg_._837, 47770__SBML_DOTBSBML_DOT__peg_._838, 47770__SBML_DOTBSBML_DOT__peg_._834, 47770__SBML_DOTBSBML_DOT__peg_._835, 47770__SBML_DOTBSBML_DOT__peg_._836, 47770__SBML_DOTBSBML_DOT__peg_._620, 47770__SBML_DOTBSBML_DOT__peg_._456, 47770__SBML_DOTBSBML_DOT__peg_._872, 47770__SBML_DOTBSBML_DOT__peg_._940, 47770__SBML_DOTBSBML_DOT__peg_._401, 47770__SBML_DOTBSBML_DOT__peg_._1322, 47770__SBML_DOTBSBML_DOT__peg_._1820, 47770__SBML_DOTBSBML_DOT__peg_._297, 47770__SBML_DOTBSBML_DOT__peg_._947, 47770__SBML_DOTBSBML_DOT__peg_._945, 47770__SBML_DOTBSBML_DOT__peg_._946, 47770__SBML_DOTBSBML_DOT__peg_._1106, 47770__SBML_DOTBSBML_DOT__peg_._1220, 47770__SBML_DOTBSBML_DOT__peg_._1284, 47770__SBML_DOTBSBML_DOT__peg_._1142, 47770__SBML_DOTBSBML_DOT__peg_._1147, 47770__SBML_DOTBSBML_DOT__peg_._1364, 47770__SBML_DOTBSBML_DOT__peg_._1384, 47770__SBML_DOTBSBML_DOT__peg_._896, 47770__SBML_DOTBSBML_DOT__peg_._1478, 47770__SBML_DOTBSBML_DOT__peg_._1479, 47770__SBML_DOTBSBML_DOT__peg_._1419, 47770__SBML_DOTBSBML_DOT__peg_._1651, 47770__SBML_DOTBSBML_DOT__peg_._1667, 47770__SBML_DOTBSBML_DOT__peg_._332, 47770__SBML_DOTBSBML_DOT__peg_._333, 47770__SBML_DOTBSBML_DOT__peg_._977, 47770__SBML_DOTBSBML_DOT__peg_._978, 47770__SBML_DOTBSBML_DOT__peg_._1657

Subsystem: Transport